KBase model GCF_000816185.1: Ubiquinone and other terpenoid-quinone biosynthesis
Organism: Campylobacter insulaenigrae NCTC 12927
8 reactions and 3 genes.
The model file names no subsystems; reactions are grouped by the subsystem or pathway that their identifiers have in BiGG, VMH, KEGG or MetaCyc, so a group may be only a fragment of its pathway.

reaction | equation | compartment | EC | gene rule | PMID
L-Tyrosine:2-oxoglutarate aminotransferase | 2-Oxoglutarate + L-Tyrosine ⇌ L-Glutamate + p-hydroxyphenylpyruvate | cytosol | 2.6.1.1, 2.6.1.5, 2.6.1.57 | (CINS_RS06765 and CINS_RS02525) or hisC [CINS_RS06505] | -
S-adenosyl-L-methionine:3-(all-trans-octaprenyl)benzene-1,2-diol 2-O-methyltransferase | S-Adenosyl-L-methionine + 2-Octaprenyl-6-hydroxyphenol → S-Adenosyl-homocysteine + H+ + 2-Octaprenyl-6-methoxyphenol | cytosol | 2.1.1.222 | - | -
Chorismate hydroxymutase | Chorismate → Isochorismate | cytosol | 5.4.4.2, 5.4.99.6 | - | -
(1R,6R)-6-hydroxy-2-succinylcyclohexa-2,4-diene-1-carboxylate hydrolyase (2-succinylbenzoate-forming) | SHCHC → H2O + Succinylbenzoate | cytosol | 4.2.1.113 | - | -
O-Succinylbenzoate:CoA ligase (AMP-forming) | ATP + CoA + Succinylbenzoate → PPi + AMP + H+ + Succinylbenzoyl-CoA | cytosol | 6.2.1.26 | - | -
O-Succinylbenzoyl-CoA 1,4-dihydroxy-2-naphthoate-lyase | Succinylbenzoyl-CoA → CoA + 1-4-Dihydroxy-2-naphthoate | cytosol | 4.1.3.36 | - | -
all-trans-octaprenyl-diphosphate:4-hydroxybenzoate 3-octaprenyltransferase | 4-Hydroxybenzoate + Farnesylfarnesylgeraniol → PPi + H+ + 3-Octaprenyl-4-hydroxybenzoate | cytosol | 2.5.1.-, 2.5.1.39 | - | -
3-octaprenyl-4-hydroxybenzoate carboxy-lyase | H+ + 3-Octaprenyl-4-hydroxybenzoate → CO2 + 2-Octaprenylphenol | cytosol | 4.1.1.- | - | -